Pentose phosphate pathway in Salmonella enterica subsp enterica serovar Enteritidis str 653049 13 19
Subsystem of AGORA2 Salmonella enterica subsp enterica serovar Enteritidis str 653049 13 19, a genome-scale metabolic model of Salmonella enterica subsp enterica serovar Enteritidis str 653049 13 19, version 2.01. It holds 32 reactions and 53 genes.

- 5-Dehydro-D-gluconate + H+ + NADPH <-> D-gluconate + NADP+ in the cytosol. 5-dehydro-D-gluconate reductase (EC 1.1.1.69), encoded by (SEEE1319_RS27990 or SEEE1319_RS40765) or (WP_000125686.1 or WP_000998685.1).
- Gluconolactone + H2O <-> D-gluconate + H+ in the cytosol. D-Glucono-1,5-lactone lactonohydrolase (EC 3.1.1.17), encoded by WP_000210984.1.
- D-gluconate -> 2-Dehydro-3-deoxy-D-gluconate + H2O in the cytosol. Gluconate dehydratase (EC 4.2.1.39), encoded by SEEE1319_RS36825 or WP_001273723.1.
- ATP + D-gluconate -> 6-Phospho-D-gluconate + ADP + H+ in the cytosol. gluconokinase (EC 2.7.1.12), encoded by (SEEE1319_RS36050 or WP_000108340.1 or SEEE1319_RS40755) or (WP_000108340.1 or SEEE1319_RS36050 or SEEE1319_RS40755).
- 6-Phospho-D-gluconate -> 2-Dehydro-3-deoxy-D-gluconate 6-phosphate + H2O in the cytosol. 6-phosphogluconate dehydratase (EC 4.2.1.12), encoded by 984229.3.853_2.peg.
- 2-Dehydro-3-deoxy-D-gluconate 6-phosphate -> Glyceraldehyde 3-phosphate + Pyruvate in the cytosol. 2-dehydro-3-deoxy-phosphogluconate aldolase (EC 4.1.2.14), no gene assigned.
- Glyceraldehyde 3-phosphate + Sedoheptulose 7-phosphate <-> D-Erythrose 4-phosphate + D-Fructose 6-phosphate in the cytosol. Transaldolase (EC 2.2.1.2), encoded by 984229.3.4011_41.peg or 984229.3.4114_41.peg.
- Sedoheptulose 1,7-bisphosphate <-> Dihydroxyacetone phosphate + D-Erythrose 4-phosphate in the cytosol. Sedoheptulose 1,7-bisphosphate D-glyceraldehyde-3-phosphate-lyase (EC 4.1.2.13), encoded by SEEE1319_RS44985 or SEEE1319_RS38960.
- D-Erythrose 4-phosphate + D-xylulose 5-phosphate(2-) <-> D-Fructose 6-phosphate + Glyceraldehyde 3-phosphate in the cytosol. Transketolase (EC 2.2.1.1), encoded by 984229.3.2274_43.peg or 984229.3.2275_44.peg or 984229.3.4012_42.peg or 984229.3.4421_42.peg.
- H+ + Thiamine diphosphate + D-xylulose 5-phosphate(2-) <-> alpha,beta-Dihydroxyethyl-ThDP + Glyceraldehyde 3-phosphate in the cytosol. D-xylulose-5-phosphate:thiamin diphosphate glycolaldehydetransferase, encoded by WP_000006777.1.
- alpha-D-Ribose 5-phosphate + D-xylulose 5-phosphate(2-) <-> Glyceraldehyde 3-phosphate + Sedoheptulose 7-phosphate in the cytosol. Transketolase (EC 2.2.1.1), encoded by 984229.3.2274_43.peg or 984229.3.2275_44.peg or 984229.3.4012_42.peg or 984229.3.4421_42.peg.
- ATP + Sedoheptulose 7-phosphate -> ADP + H+ + Sedoheptulose 1,7-bisphosphate in the cytosol. ATPSedoheptulose 7-phosphate 1-phosphotransferase (EC 2.7.1.11), encoded by SEEE1319_RS26785.
- 6-Phospho-D-gluconate + NADP+ -> CO2 + NADPH + D-ribulose 5-phosphate(2-) in the cytosol. Phosphogluconate Dehydrogenase (EC 1.1.1.351, 1.1.1.44), encoded by 984229.3.3068_18.peg.
- D-ribulose 5-phosphate(2-) <-> D-xylulose 5-phosphate(2-) in the cytosol. Ribulose 5-Phosphate 3-Epimerase (EC 5.1.3.1), encoded by (WP_000816284.1 or SEEE1319_RS26870 or SEEE1319_RS35765) or (SEEE1319_RS38755 or WP_001523512.1).
- alpha-D-Ribose 5-phosphate <-> D-ribulose 5-phosphate(2-) in the cytosol. Ribose-5-Phosphate Isomerase (EC 5.3.1.6), no gene assigned.
- ATP + 2-deoxy-D-ribose -> 2-deoxy-D-ribose 5-phosphate(2-) + ADP + H+ in the cytosol. Deoxyribokinase (EC 2.7.1.15), encoded by WP_000350272.1 or WP_000844728.1 or WP_001520529.1 or SEEE1319_RS25050 or SEEE1319_RS37250.
- 2-deoxy-D-ribose 5-phosphate(2-) -> Acetaldehyde + Glyceraldehyde 3-phosphate in the cytosol. Deoxyribose-Phosphate Aldolase (EC 4.1.2.4), no gene assigned.
- 2-Deoxy-D-ribose 1-phosphate <-> 2-deoxy-D-ribose 5-phosphate(2-) in the cytosol. 2-Deoxy-D-Ribose 1-Phosphate 1, 5-Phosphomutase Ec:5.4.2.7, encoded by (SEEE1319_RS43380 or WP_000816454.1) or SEEE1319_RS41400.
- D-Glucose 6-phosphate + NADP+ -> 6-phospho-D-glucono-1,5-lactone + H+ + NADPH in the cytosol. glucose 6-phosphate dehydrogenase, encoded by SEEE1319_RS28640 or WP_000301711.1.
- 6-phospho-D-glucono-1,5-lactone + H2O -> 6-Phospho-D-gluconate + H+ in the cytosol. 6-Phosphogluconolactonase (EC 3.1.1.31), encoded by 984229.3.1816_32.peg.
- D-glucose [periplasm] + H2O [periplasm] + Ubiquinone-8 [cytosol] -> D-gluconate [periplasm] + H+ [periplasm] + Ubiquinol-8 [cytosol]. Glucose dehydrogenase (ubiquinone-8 as acceptor), periplasmatic, no gene assigned.
- beta D-glucose + Menaquinone 8 <-> Gluconolactone + Menaquinol 8 in the cytosol. beta-D-Glucose:quinone 1-oxoreductase (menaquinone), encoded by 984229.3.1729_17.peg or 984229.3.1872_17.peg.
- beta D-glucose + Ubiquinone-8 -> Gluconolactone + Ubiquinol-8 in the cytosol. beta-D-Glucose:quinone 1-oxoreductase (ubiquinone), irreversible, encoded by 984229.3.1729_17.peg or 984229.3.1872_17.peg.
- Sedoheptulose + ATP <-> Sedoheptulose 1-phosphate + ADP + H+ in the cytosol. ATP:Sedoheptulose 1-Phosphotransferase (EC 2.7.1.3), encoded by SEEE1319_RS33785.
- 5-Dehydro-D-gluconate + H+ + NADH <-> L-Idonate + NAD+ in the cytosol. L-idonate 5-dehydrogenase (EC 1.1.1.264), encoded by (WP_001131635.1 or SEEE1319_RS40760 or WP_000453347.1 or SEEE1319_RS28000) or (WP_001131635.1 or WP_000453347.1 or SEEE1319_RS40760 or SEEE1319_RS28000).
- 5-Dehydro-D-gluconate + H+ + NADPH -> L-Idonate + NADP+ in the cytosol. L-indonate 5-dehydrogenase (NADP) (EC 1.1.1.264), encoded by (SEEE1319_RS28000 or WP_000453347.1 or SEEE1319_RS40760 or WP_001131635.1) or (WP_001131635.1 or SEEE1319_RS40760 or WP_000453347.1 or SEEE1319_RS28000).
- alpha-D-Ribose 1-phosphate <-> alpha-D-Ribose 5-phosphate in the cytosol. Phosphopentomutase (EC 5.4.2.-, 5.4.2.2, 5.4.2.7), encoded by (WP_000816454.1 or SEEE1319_RS43380) or SEEE1319_RS41400.
- ATP + alpha-D-Ribose 5-phosphate <-> AMP + H+ + 5-Phospho-alpha-D-ribose 1-diphosphate in the cytosol. Phosphoribosylpyrophosphate Synthetase (EC 2.7.6.1), encoded by (WP_001518537.1 or SEEE1319_RS34395) or WP_000226831.1.
- ATP + D-ribose -> ADP + H+ + alpha-D-Ribose 5-phosphate in the cytosol. Ribokinase (EC 2.7.1.15), encoded by WP_000350272.1 or WP_000844728.1 or WP_001520529.1 or SEEE1319_RS37250 or SEEE1319_RS25050.
- ATP + D-ribulose -> ADP + H+ + D-ribulose 5-phosphate(2-) in the cytosol. D-Ribulokinase (EC 2.7.1.47), encoded by (WP_000951810.1 or SEEE1319_RS37930) or (SEEE1319_RS38990 or WP_001182156.1).
- ATP + L-Ribulose -> ADP + H+ + L-Ribulose 5-phosphate in the cytosol. L-ribulokinase (L-ribulose) (EC 2.7.1.16), encoded by WP_000951810.1 or SEEE1319_RS37930.
- ATP + D-xylulose -> ADP + H+ + D-xylulose 5-phosphate(2-) in the cytosol. Xylulokinase (EC 2.7.1.17), encoded by SEEE1319_RS36645.